ecoli_k12_genome (kshitijtandon/fisabio-gapseq-workshop): ethylene glycol biosynthesis (engineered)
Organism: an organism or community that the file does not name
7 reactions and 6 genes.

- NADP + Ethanol ⇌ H+ + NADPH + Acetaldehyde in the cytosol. Ethanol:NADP+ oxidoreductase (EC 1.1.1.2), encoded by NP_414859.1.
- NADP + Glycerol ⇌ H+ + NADPH + D-Glyceraldehyde in the cytosol. Glycerol:NADP+ oxidoreductase (EC 1.1.1.2), encoded by NP_414859.1 or NP_417485.4.
- 2-Dehydro-3-deoxy-L-pentonate ⇌ Pyruvate + Glycolaldehyde in the cytosol. 2-dehydro-3-deoxy-L-pentonate glycolaldehyde-lyase (pyruvate-forming) (EC 4.1.2.28), encoded by NP_414802.2 or NP_418718.4.
- 2-Dehydro-3-deoxy-D-xylonate ⇌ Pyruvate + Glycolaldehyde in the cytosol. 2-dehydro-3-deoxy-D-pentonate glycolaldehyde-lyase (pyruvate-forming) (EC 4.1.2.28), encoded by NP_414802.2 or NP_418718.4.
- D-Xylonate → H2O + 2-Dehydro-3-deoxy-D-xylonate in the cytosol. D-Xylonate hydro-lyase (EC 4.2.1.82), encoded by NP_414803.1 or NP_418717.1.
- NADP + Tryptophol ⇌ H+ + NADPH + Indoleacetaldehyde in the cytosol. indole-3-ethanol:NADP+ oxidoreductase (EC 1.1.1.2), encoded by NP_414859.1.
- NADP + 6-Hydroxyhexanoate ⇌ H+ + NADPH + 6-Oxohexanoate in the cytosol. 6-Hydroxyhexanoate:NADP+ oxidoreductase (EC 1.1.1.2), encoded by NP_414859.1.

Genes: NP_414859.1, NP_417485.4, NP_414802.2, NP_418718.4, NP_414803.1, NP_418717.1